BiGGr 562_58371: Methylglyoxal Metabolism
Organism: Escherichia coli (genome 562.58371)
9 reactions and 13 genes.
The model file names no subsystems; reactions are grouped by the subsystem or pathway that their identifiers have in BiGG, VMH, KEGG or MetaCyc, so a group may be only a fragment of its pathway.

reaction | equation | compartment | EC | gene rule | PMID
methylglyoxal synthase | glycerone phosphate(2-) => methylglyoxal + phosphate | cytosol | 4.2.3.3 | EBJKCNLA_02059 | -
lactoylglutathione lyase | glutathionate(1-) + methylglyoxal => (R)-S-lactoylglutathionate(1-) | cytosol | 4.4.1.5 | EBJKCNLA_01203 | -
hydroxyacylglutathione hydrolase | H2O + (R)-S-lactoylglutathionate(1-) => glutathionate(1-) + hydron + (R)-lactate | cytosol | 3.1.2.6 | EBJKCNLA_02816 | -
aldose reductase (methylglyoxal) | hydron + methylglyoxal + NADPH(4-) => hydroxyacetone + NADP(3-) | cytosol | 1.1.1, 1.1.1.- | EBJKCNLA_04609 or EBJKCNLA_02821 or EBJKCNLA_01075 or EBJKCNLA_04619 or (EBJKCNLA_02722 and EBJKCNLA_02725 and EBJKCNLA_04610) | -
L-Lactaldehyde:NADP+ 1-oxidoreductase | hydron + methylglyoxal + NADPH(4-) => (S)-lactaldehyde + NADP(3-) | cytosol | 1.1.1.283, 1.2.1.49 | - | -
D-Lactaldehyde:NAD+ 1-oxidoreductase | hydron + methylglyoxal + NADH(2-) => (R)-lactaldehyde + NAD(1-) | cytosol | 1.1.1.78, 1.1.1.79 | EBJKCNLA_03615 | -
aldose reductase (methylglyoxal) (nadh) | hydron + methylglyoxal + NADH(2-) => hydroxyacetone + NAD(1-) | cytosol | - | EBJKCNLA_01085 | -
glyoxalase III | H2O + methylglyoxal => hydron + (R)-lactate | cytosol | 4.2.1.130 | EBJKCNLA_00892 | -
Aminoacetone:oxygen oxidoreductase(deaminating)(flavin-containing) | ammonioacetone + H2O + dioxygen => hydrogen peroxide + methylglyoxal + ammonium | cytosol | 1.4.3.21, 1.4.3.4, 1.4.3.6 | - | -

Genes: EBJKCNLA_02059, EBJKCNLA_01203, EBJKCNLA_00892, EBJKCNLA_02816, EBJKCNLA_04609, EBJKCNLA_02821, EBJKCNLA_01075, EBJKCNLA_04619, EBJKCNLA_02722, EBJKCNLA_02725, EBJKCNLA_04610, EBJKCNLA_03615, EBJKCNLA_01085